Path2Models BMID000000142778: One carbon pool by folate
Organism: Chlamydia psittaci 84/55
14 reactions and 5 genes.
The model assigns no subsystems; reactions are grouped by the KEGG pathway of their KEGG reaction, so a group may be only a fragment of its pathway. Arrows are two-way because the pipeline did not curate directions.

reaction | equation | compartment | EC | gene rule | PMID
5,10-Methylenetetrahydrofolate:glycine hydroxymethyltransferase | (6R)-5,10-methylenetetrahydrofolate + H2O + glycine ⇌ L-serine + (6S)-5,6,7,8-tetrahydrofolate | intracellular | 2.1.2.1 | B595_0259 | -
5,6,7,8-tetrahydrofolate:NAD+ oxidoreductase | H(+) + NADH(2-) + dihydrofolate(2-) ⇌ (6S)-5,6,7,8-tetrahydrofolate + NAD(+) | intracellular | 1.5.1.3 | B595_1145 | -
dihydrofolate:NAD+ oxidoreductase | H(+) + NADH(2-) + folate ⇌ dihydrofolate(2-) + NAD(+) | intracellular | 1.5.1.3 | B595_1145 | -
5,6,7,8-tetrahydrofolate:NADP+ oxidoreductase | H(+) + dihydrofolate(2-) + NADPH ⇌ NADP(+) + (6S)-5,6,7,8-tetrahydrofolate | intracellular | 1.5.1.3 | B595_1145 | -
dihydrofolate:NADP+ oxidoreductase | H(+) + NADPH + folate ⇌ dihydrofolate(2-) + NADP(+) | intracellular | 1.5.1.3 | B595_1145 | -
5,10-methylenetetrahydrofolate:NADP+ oxidoreductase | (6R)-5,10-methylenetetrahydrofolate + NADP(+) ⇌ (6R)-5,10-methenyltetrahydrofolate + NADPH | intracellular | 1.5.1.5 | B595_0522 | -
5,10-Methenyltetrahydrofolate 5-hydrolase (decyclizing) | H2O + (6R)-5,10-methenyltetrahydrofolate ⇌ H(+) + 10-formyltetrahydrofolate(2-) | intracellular | 3.5.4.9, 6.3.4.3 | B595_0522 | -
10-Formyltetrahydrofolate:L-methionyl-tRNA N-formyltransferase | (6S)-5,6,7,8-tetrahydrofolate + N-formylmethionyl-tRNA(fMet) ⇌ 10-formyltetrahydrofolate(2-) + Met-tRNA(Met) | intracellular | 2.1.2.9 | B595_0108 | -
5-Formyltetrahydrofolate cyclo-ligase (ADP-forming) | H(+) + ATP + 5-Formyltetrahydrofolate ⇌ H(+) + (6R)-5,10-methenyltetrahydrofolate + ADP + phosphate | intracellular | 6.3.3.2 | B595_1141 | -
5,10-methylenetetrahydrofolate:NAD+ oxidoreductase | (6R)-5,10-methylenetetrahydrofolate + NAD(+) ⇌ NADH(2-) + (6R)-5,10-methenyltetrahydrofolate | intracellular | 1.5.1.15, 1.5.1.5 | B595_0522 | -
5,6,7,8-tetrahydrofolate:NAD+ oxidoreductase | 2 H(+) + 2 NADH(2-) + folate ⇌ (6S)-5,6,7,8-tetrahydrofolate + 2 NAD(+) | intracellular | 1.5.1.3 | B595_1145 | -
5,6,7,8-tetrahydrofolate:NADP+ oxidoreductase | 2 H(+) + 2 NADPH + folate ⇌ 2 NADP(+) + (6S)-5,6,7,8-tetrahydrofolate | intracellular | 1.5.1.3 | B595_1145 | -
5,10-Methylenetetrahydrofolate:D-alanine 2-hydroxymethyltransferase | D-alanine zwitterion + (6R)-5,10-methylenetetrahydrofolate + H2O ⇌ 2-methylserine zwitterion + (6S)-5,6,7,8-tetrahydrofolate | intracellular | 2.1.2.7 | B595_0259 | -
S-aminomethyldihydrolipoylprotein:(6S)-tetrahydrofolate aminomethyltransferase (ammonia-forming) | NH4(+) + dihydrolipoylprotein + (6R)-5,10-methylenetetrahydrofolate ⇌ (6S)-5,6,7,8-tetrahydrofolate + S(8)-aminomethyldihydrolipoylprotein | intracellular | 2.1.2.10 | B595_0259 | -

Genes: B595_0259, B595_1145, B595_0522, B595_1141, B595_0108